One subsystem of KBase model GCF_001941825.1, a genome-scale metabolic model of Massilia putida: 7 reactions and 6 genes.
The model file names no subsystems; reactions are grouped by the subsystem or pathway that their identifiers have in BiGG, VMH, KEGG or MetaCyc, so a group may be only a fragment of its pathway.

1. 5-methyltetrahydrofolate:NADP+ oxidoreductase, EC 1.5.1.20
   NADP + 5-Methyltetrahydrofolate ⇌ NADPH + H+ + 5-10-Methylenetetrahydrofolate  (cytosol)
   Genes: BVG12_RS21270
   KEGG R01224

2. 5,10-methylenetetrahydrofolate:NADP+ oxidoreductase, EC 1.5.1.5
   NADP + 5-10-Methylenetetrahydrofolate ⇌ NADPH + 5-10-Methenyltetrahydrofolate  (cytosol)
   Genes: BVG12_RS14815
   KEGG R01220

3. 5,10-Methenyltetrahydrofolate 5-hydrolase(decyclizing), EC 3.5.4.9
   H2O + 5-10-Methenyltetrahydrofolate ⇌ H+ + 10-Formyltetrahydrofolate  (cytosol)
   Genes: BVG12_RS14815
   KEGG R01655

4. 5-methyltetrahydrofolate:NAD+ oxidoreductase, EC 1.5.1.20
   NAD + 5-Methyltetrahydrofolate ⇌ NADH + H+ + 5-10-Methylenetetrahydrofolate  (cytosol)
   Genes: BVG12_RS21270
   KEGG R07168

5. 5-Formyltetrahydrofolate cyclo-ligase (ADP-forming), EC 6.3.3.2
   ATP + 5-Formyltetrahydrofolate → ADP + Phosphate + 5-10-Methenyltetrahydrofolate  (cytosol)
   Genes: BVG12_RS21275
   KEGG R02301

6. 5,6,7,8-Tetrahydrofolate:NADP+ oxidoreductase, EC 1.5.1.3
   NADP + Tetrahydrofolate ⇌ NADPH + H+ + Dihydrofolate  (cytosol)
   Genes: BVG12_RS21415 or (BVG12_RS33130 and BVG12_RS10975)
   KEGG R00939

7. Dihydrofolate:NADP+ oxidoreductase, EC 1.5.1.3
   NADP + Dihydrofolate ⇌ NADPH + H+ + Folate  (cytosol)
   Genes: BVG12_RS21415 or (BVG12_RS33130 and BVG12_RS10975)
   KEGG R02236

Subsystem: One carbon pool by folate